Cardiolipin Biosynthesis CL(i-13:0/i-20:0/a-15:0/a-21:0) (SMP0059542, PW060481)

Organism: Homo sapiens
Category: Disease

Reactions and transport
1. NADH + Dihydroxyacetone phosphate + Hydrogen Ion => NAD + Glycerol 3-phosphate; catalysed by Glycerol-3-phosphate dehydrogenase [NAD(+)], cytoplasmic (GPD1)
2. Isotridecanoyl-CoA + Glycerol 3-phosphate => Coenzyme A + LPA(i-13:0/0:0); catalysed by Glycerol-3-phosphate acyltransferase 1, mitochondrial (GPAM)
3. LPA(i-13:0/0:0) + Isoeicosanoyl-CoA => Coenzyme A + PA(i-13:0/i-20:0); catalysed by 1-acyl-sn-glycerol-3-phosphate acyltransferase epsilon (AGPAT5)
4. Cytidine triphosphate + PA(i-13:0/i-20:0) => CDP-DG(i-13:0/i-20:0) + Pyrophosphate; catalysed by Phosphatidate cytidylyltransferase 2 (CDS2); EC 2.7.7.41
5. CDP-DG(i-13:0/i-20:0) + Glycerol 3-phosphate => Cytidine monophosphate + PGP(i-13:0/i-20:0); catalysed by CDP-diacylglycerol--glycerol-3-phosphate 3-phosphatidyltransferase, mitochondrial (PGS1); EC 2.7.8.5
6. Water + PGP(i-13:0/i-20:0) => PG(i-13:0/i-20:0) + Phosphate; catalysed by Phosphatidylglycerophosphatase and protein-tyrosine phosphatase 1 (PTPMT1)
7. CDP-DG(a-15:0/a-21:0) + PG(i-13:0/i-20:0) => Cytidine monophosphate + CL(i-13:0/i-20:0/a-15:0/a-21:0); catalysed by Cardiolipin synthase (CRLS1)

Linked pathways
Glycolysis via Dihydroxyacetone phosphate

Proteins
Phosphatidate cytidylyltransferase 2 (CDS2, O95674); Cardiolipin synthase (CRLS1, Q9UJA2); CDP-diacylglycerol--glycerol-3-phosphate 3-phosphatidyltransferase, mitochondrial (PGS1, Q32NB8); Glycerol-3-phosphate acyltransferase 1, mitochondrial (GPAM, Q9HCL2); Glycerol-3-phosphate dehydrogenase [NAD(+)], cytoplasmic (GPD1, P21695); Phosphatidylglycerophosphatase and protein-tyrosine phosphatase 1 (PTPMT1, Q8WUK0); 1-acyl-sn-glycerol-3-phosphate acyltransferase epsilon (AGPAT5, Q9NUQ2)

Metabolites
CDP-DG(a-15:0/a-21:0); CDP-DG(i-13:0/i-20:0); CL(i-13:0/i-20:0/a-15:0/a-21:0); Coenzyme A; Cytidine monophosphate; Cytidine triphosphate; Dihydroxyacetone phosphate; Glycerol 3-phosphate; Hydrogen Ion; Isoeicosanoyl-CoA; Isotridecanoyl-CoA; LPA(i-13:0/0:0); NAD; NADH; PA(i-13:0/i-20:0); PG(i-13:0/i-20:0); PGP(i-13:0/i-20:0); Phosphate; Pyrophosphate; Water

Summary
Cardiolipin (CL) is an important component of the inner mitochondrial membrane where it constitutes about 20% of the total lipid composition. It is essential for the optimal function of numerous enzymes that are involved in mitochondrial energy metabolism. (Wikipedia) Cardiolipin biosynthesis occurs mainly in the mitochondria, but there also exists an alternative synthesis route for CDP-diacylglycerol that takes place in the endoplasmic reticulum. This second route may supplement this pathway. All membrane-localized enzymes are coloured dark green in the image. First, dihydroxyacetone phosphate (or glycerone phosphate) from glycolysis is used by the cytosolic enzyme glycerol-3-phosphate dehydrogenase [NAD(+)] to synthesize sn-glycerol 3-phosphate. Second, the mitochondrial outer membrane enzyme glycerol-3-phosphate acyltransferase esterifies an acyl-group to the sn-1 position of sn-glycerol 3-phosphate to form 1-acyl-sn-glycerol 3-phosphate (lysophosphatidic acid or LPA). Third, the enzyme 1-acyl-sn-glycerol-3-phosphate acyltransferase converts LPA into phosphatidic acid (PA or 1,2-diacyl-sn-glycerol 3-phosphate) by esterifying an acyl-group to the sn-2 position of the glycerol backbone. PA is then transferred to the inner mitochondrial membrane to continue cardiolipin synthesis. Fourth, magnesium-dependent phosphatidate cytidylyltransferase catalyzes the conversion of PA into CDP-diacylglycerol. Fifth, CDP-diacylglycerol--glycerol-3-phosphate 3-phosphatidyltransferase synthesizes phosphatidylglycerophosphate (PGP). Sixth, phosphatidylglycerophosphatase and protein-tyrosine phosphatase dephosphorylates PGP to form phosphatidylglycerol (PG). Last, cardiolipin synthase catalyzes the synthesis of cardiolipin by transferring a phosphatidyl group from a second CDP-diacylglycerol to PG. It requires a divalent metal cation cofactor. Newly synthesized cardiolipins undergo remodeling, a process carried out by the enzyme tafazzin. A mutated tafazzin gene disrupts this post-synthetic remodeling and causes Barth syndrome (BTHS), an X-linked human disease (PMID: 16973164). BTHS patients seem to lack acyl specificity and consequently, many potential cardiolipin species can exist (PMID: 16226238).

References
PMID 16678169, PMID 21173190, PMID 22409430, PMID 18238778, PMID 16460752, PMID 24549054, PMID 7772607, PMID 14702039, PMID 17974005